Reactions with no subsystem in an organism or community that the file does not name (part 5 of 14)
Subsystem of pairedModel_1A01_Kbase.sbml_6B07_Kbase (ashi198/FBA_analysis), a genome-scale metabolic model of an organism or community that the file does not name. It holds 2108 reactions.

- Molybdopterin + 2 MPT Synthases => H2O + Precursor Z + 2 Thiocarboxylated MPT synthases in the cytosol_0. thiocarboxylated molybdopterin synthase cyclic pyranopterin monophosphate sulfurtransferase, no gene assigned. PROTEIN_ASSOCIATION:1A01.fsa_assembly.RAST.CDS.1761
- H2O + Glycerophosphoglycerol => H plus + Glycerol 3 phosphate + Glycerol in the cytosol_0. Glycerophosphodiester phosphodiesterase, no gene assigned. PROTEIN_ASSOCIATION:(1A01.fsa_assembly.RAST.CDS.808 or 1A01.fsa_assembly.RAST.CDS.1958 or 1A01.fsa_assembly.RAST.CDS.1066 or 1A01.fsa_assembly.RAST.CDS.4293)
- Ubiquinone 8 + Glycerol 3 phosphate => Ubiquinol 8 + Glycerone phosphate in the cytosol_0. sn glycerol 3 phosphate ubiquinone 8 oxidoreductase, no gene assigned. PROTEIN_ASSOCIATION:1A01.fsa_assembly.RAST.CDS.4394
- Glycerone phosphate => Phosphate + 2 Oxopropanal in the cytosol_0. glycerone phosphate phosphate lyase methylglyoxal forming, no gene assigned. PROTEIN_ASSOCIATION:1A01.fsa_assembly.RAST.CDS.1005
- R S Lactoylglutathione <=> GSH + 2 Oxopropanal in the cytosol_0. S Lactoylglutathione methylglyoxal lyase isomerizing, no gene assigned. PROTEIN_ASSOCIATION:(1A01.fsa_assembly.RAST.CDS.1745 or 1A01.fsa_assembly.RAST.CDS.3837)
- H2O + Glycerone phosphate => Phosphate + Glycerone in the cytosol_0. Glycerone phosphate phosphohydrolase, no gene assigned. PROTEIN_ASSOCIATION:(1A01.fsa_assembly.RAST.CDS.1147 or 1A01.fsa_assembly.RAST.CDS.4282 or 1A01.fsa_assembly.RAST.CDS.1704)
- Glycerol 3 phosphate + Menaquinone 8 => Menaquinol 8 + Glycerone phosphate in the cytosol_0. glycerol 3 phosphate dehydrogenase menaquinone 8, no gene assigned. PROTEIN_ASSOCIATION:1A01.fsa_assembly.RAST.CDS.4394
- Menaquinol 8 + DMSO <=> H2O + Menaquinone 8 + Methyl sulfide in the cytosol_0. Dimethyl sulfoxide reductase Menaquinol 8, no gene assigned. PROTEIN_ASSOCIATION:(1A01.fsa_assembly.RAST.CDS.2015 or 1A01.fsa_assembly.RAST.CDS.2013 or 1A01.fsa_assembly.RAST.CDS.2014)
- 2 Demethylmenaquinol 8 + DMSO <=> H2O + 2 Demethylmenaquinone 8 + Methyl sulfide in the cytosol_0. Dimethyl sulfoxide reductase Demethylmenaquinol 8, no gene assigned. PROTEIN_ASSOCIATION:(1A01.fsa_assembly.RAST.CDS.2015 or 1A01.fsa_assembly.RAST.CDS.2013 or 1A01.fsa_assembly.RAST.CDS.2014)
- Glycerol 3 phosphate + 2 Demethylmenaquinone 8 => 2 Demethylmenaquinol 8 + Glycerone phosphate in the cytosol_0. anaerobic glycerol 3 phosphate dehydrogenase, no gene assigned. PROTEIN_ASSOCIATION:1A01.fsa_assembly.RAST.CDS.4394
- Menaquinone 8 + S Dihydroorotate => Menaquinol 8 + Orotate in the cytosol_0. dihydroorotic acid menaquinone 8, no gene assigned. PROTEIN_ASSOCIATION:1A01.fsa_assembly.RAST.CDS.207
- PRPP + Orotate => PPi + H plus + Orotidylic acid in the cytosol_0. Orotidine 5 phosphate diphosphate phospho alpha D ribosyl transferase, no gene assigned. PROTEIN_ASSOCIATION:1A01.fsa_assembly.RAST.CDS.704
- Menaquinone 8 + L Lactate => Pyruvate + Menaquinol 8 in the cytosol_0. L Lactate dehydrogenase menaquinone, no gene assigned. PROTEIN_ASSOCIATION:1A01.fsa_assembly.RAST.CDS.3162
- 4 Hydroxy 2 oxoglutarate <=> Pyruvate + Glyoxalate in the cytosol_0. 4 hydroxy 2 oxoglutarate glyoxylate lyase pyruvate forming, no gene assigned. PROTEIN_ASSOCIATION:((1A01.fsa_assembly.RAST.CDS.3383 or 1A01.fsa_assembly.RAST.CDS.3443 or 1A01.fsa_assembly.RAST.CDS.2115 or 1A01.fsa_assembly.RAST.CDS.3456) and (1A01.fsa_assembly.RAST.CDS.2115 or 1A01.fsa_assembly.RAST.CDS.3383 or 1A01.fsa_assembly.RAST.CDS.3443 or 1A01.fsa_assembly.RAST.CDS.3456))
- CoA + Pyruvate + NAD => Acetyl CoA + CO2 + NADH in the cytosol_0. pyruvate NAD plus 2 oxidoreductase CoA acetylating, no gene assigned. PROTEIN_ASSOCIATION:(1A01.fsa_assembly.RAST.CDS.1327 or 1A01.fsa_assembly.RAST.CDS.2363 or 1A01.fsa_assembly.RAST.CDS.1326 or 1A01.fsa_assembly.RAST.CDS.1328)
- Acetyl CoA + H2O + Oxaloacetate => H plus + CoA + Citrate in the cytosol_0. acetyl CoA oxaloacetate C acetyltransferase thioester hydrolysing, no gene assigned. PROTEIN_ASSOCIATION:1A01.fsa_assembly.RAST.CDS.1639
- Citrate <=> H2O + cis Aconitate in the cytosol_0. citrate hydro lyase cis aconitate forming, no gene assigned. PROTEIN_ASSOCIATION:1A01.fsa_assembly.RAST.CDS.1345
- Isocitrate <=> H2O + cis Aconitate in the cytosol_0. isocitrate hydro lyase cis aconitate forming, no gene assigned. PROTEIN_ASSOCIATION:1A01.fsa_assembly.RAST.CDS.1345
- Acetyl CoA + Hexanoyl CoA <=> CoA + 3 Oxooctanoyl CoA in the cytosol_0. Hexanoyl CoA acetyl CoA C acyltransferase, no gene assigned. PROTEIN_ASSOCIATION:(1A01.fsa_assembly.RAST.CDS.2569 or 1A01.fsa_assembly.RAST.CDS.3678 or 1A01.fsa_assembly.RAST.CDS.4786)
- Acetyl CoA + Carboxybiotin carboxyl carrier protein => Holo carboxylase + Malonyl CoA in the cytosol_0. Acetyl CoA carbon dioxide ligase ADP forming, no gene assigned. PROTEIN_ASSOCIATION:(1A01.fsa_assembly.RAST.CDS.1553 and 1A01.fsa_assembly.RAST.CDS.1688)
- ATP + H2CO3 + Holo carboxylase => H plus + ADP + Phosphate + Carboxybiotin carboxyl carrier protein in the cytosol_0. biotin carboxyl carrier protein carbon dioxide ligase ADP forming, no gene assigned. PROTEIN_ASSOCIATION:(1A01.fsa_assembly.RAST.CDS.2301 and 1A01.fsa_assembly.RAST.CDS.2300 and 1A01.fsa_assembly.RAST.CDS.2274)
- Acetyl CoA + Octanoyl CoA <=> CoA + 3 Oxodecanoyl CoA in the cytosol_0. Octanoyl CoA acetyl CoA C acyltransferase, no gene assigned. PROTEIN_ASSOCIATION:((1A01.fsa_assembly.RAST.CDS.4786 or 1A01.fsa_assembly.RAST.CDS.3678 or 1A01.fsa_assembly.RAST.CDS.2569) or (1A01.fsa_assembly.RAST.CDS.3678 or 1A01.fsa_assembly.RAST.CDS.2569 or 1A01.fsa_assembly.RAST.CDS.4786))
- Acetyl CoA + Myristoyl CoA <=> CoA + 3 Oxopalmitoyl CoA in the cytosol_0. myristoyl CoA acetylCoA C myristoyltransferase, no gene assigned. PROTEIN_ASSOCIATION:(1A01.fsa_assembly.RAST.CDS.2569 or 1A01.fsa_assembly.RAST.CDS.3678 or 1A01.fsa_assembly.RAST.CDS.4786)
- Acetyl CoA + Decanoyl CoA <=> CoA + 3 Oxododecanoyl CoA in the cytosol_0. Decanoyl CoA acetyl CoA C acyltransferase, no gene assigned. PROTEIN_ASSOCIATION:((1A01.fsa_assembly.RAST.CDS.4786 or 1A01.fsa_assembly.RAST.CDS.3678 or 1A01.fsa_assembly.RAST.CDS.2569) or (1A01.fsa_assembly.RAST.CDS.2569 or 1A01.fsa_assembly.RAST.CDS.3678 or 1A01.fsa_assembly.RAST.CDS.4786))
- ATP + Acetyl CoA + H2CO3 => H plus + ADP + Phosphate + Malonyl CoA in the cytosol_0. Acetyl CoA carbon dioxide ligase ADP forming, no gene assigned. PROTEIN_ASSOCIATION:(1A01.fsa_assembly.RAST.CDS.1688 or 1A01.fsa_assembly.RAST.CDS.1553)
- Acetyl CoA + Propionyl CoA <=> CoA + 2 Methylacetoacetyl CoA in the cytosol_0. acetyl CoA propanoyl CoA 2 C acetyltransferase, no gene assigned. PROTEIN_ASSOCIATION:(1A01.fsa_assembly.RAST.CDS.4786 or 1A01.fsa_assembly.RAST.CDS.3678 or 1A01.fsa_assembly.RAST.CDS.2569)
- Acetyl CoA + D Glucosamine1 phosphate => H plus + CoA + N Acetyl D glucosamine1 phosphate in the cytosol_0. Acetyl CoA D glucosamine 1 phosphate N acetyltransferase, no gene assigned. PROTEIN_ASSOCIATION:(1A01.fsa_assembly.RAST.CDS.4747 and 1A01.fsa_assembly.RAST.CDS.4747)
- UTP + N Acetyl D glucosamine1 phosphate => PPi + UDP N acetylglucosamine in the cytosol_0. UTP N acetyl alpha D glucosamine 1 phosphate uridylyltransferase, no gene assigned. PROTEIN_ASSOCIATION:(1A01.fsa_assembly.RAST.CDS.4747 and 1A01.fsa_assembly.RAST.CDS.4747)
- UDP N acetylglucosamine + H2O => UDP + N Acetyl D mannosamine in the cytosol_0. UDP N acetyl D glucosamine 2 epimerase, no gene assigned. PROTEIN_ASSOCIATION:1A01.fsa_assembly.RAST.CDS.748
- 24 UDP N acetylglucosamine + Palmitoyllipoteichoic acid n24 linked unsubstituted <=> 24 UDP + Palmitoyllipoteichoic acid n24 linked N acetyl D glucosamine in the cytosol_0. palmitoyl lipoteichoic acid synthesis n24 linked N acetylglucosamine substituted, no gene assigned. PROTEIN_ASSOCIATION:1A01.fsa_assembly.RAST.CDS.758
- 24 UDP N acetylglucosamine + Anteisopentadecanoyllipoteichoic acid n24 linked unsubstituted <=> 24 UDP + Anteisopentadecanoyllipoteichoic acid n24 linked N acetyl D glucosamine in the cytosol_0. anteisopentadecanoyl lipoteichoic acid synthesis n24 linked N acetylglucosamine substituted, no gene assigned. PROTEIN_ASSOCIATION:1A01.fsa_assembly.RAST.CDS.758
- UDP N acetylglucosamine <=> UDP N acetyl D mannosamine in the cytosol_0. UDP N acetyl D glucosamine 2 epimerase, no gene assigned. PROTEIN_ASSOCIATION:1A01.fsa_assembly.RAST.CDS.748
- 24 UDP N acetylglucosamine + Isopentadecanoyllipoteichoic acid n24 linked unsubstituted <=> 24 UDP + Isopentadecanoyllipoteichoic acid n24 linked N acetyl D glucosamine in the cytosol_0. isopentadecanoyl lipoteichoic acid synthesis n24 linked N acetylglucosamine substituted, no gene assigned. PROTEIN_ASSOCIATION:1A01.fsa_assembly.RAST.CDS.758
- 24 UDP N acetylglucosamine + Stearoyllipoteichoic acid n24 linked unsubstituted <=> 24 UDP + Stearoyllipoteichoic acid n24 linked N acetyl D glucosamine in the cytosol_0. stearoyl lipoteichoic acid synthesis n24 linked N acetylglucosamine substituted, no gene assigned. PROTEIN_ASSOCIATION:1A01.fsa_assembly.RAST.CDS.758
- 24 UDP N acetylglucosamine + Isohexadecanoyllipoteichoic acid n24 linked unsubstituted <=> 24 UDP + Isohexadecanoyllipoteichoic acid n24 linked N acetyl D glucosamine in the cytosol_0. isohexadecanoyl lipoteichoic acid synthesis n24 linked N acetylglucosamine substituted, no gene assigned. PROTEIN_ASSOCIATION:1A01.fsa_assembly.RAST.CDS.758
- 24 UDP N acetylglucosamine + Myristoyllipoteichoic acid n24 linked unsubstituted <=> 24 UDP + Myristoyllipoteichoic acid n24 linked N acetyl D glucosamine in the cytosol_0. myristoyl lipoteichoic acid synthesis n24 linked N acetylglucosamine substituted, no gene assigned. PROTEIN_ASSOCIATION:1A01.fsa_assembly.RAST.CDS.758
- 24 UDP N acetylglucosamine + Isotetradecanoyllipoteichoic acid n24 linked unsubstituted <=> 24 UDP + Isotetradecanoyllipoteichoic acid n24 linked N acetyl D glucosamine in the cytosol_0. isotetradecanoyl lipoteichoic acid synthesis n24 linked N acetylglucosamine substituted, no gene assigned. PROTEIN_ASSOCIATION:1A01.fsa_assembly.RAST.CDS.758
- Acetyl CoA + Lauroyl CoA <=> CoA + 3 Oxotetradecanoyl CoA in the cytosol_0. Lauroyl CoA acetyl CoA C acyltransferase, no gene assigned. PROTEIN_ASSOCIATION:((1A01.fsa_assembly.RAST.CDS.4786 or 1A01.fsa_assembly.RAST.CDS.2569 or 1A01.fsa_assembly.RAST.CDS.3678) or (1A01.fsa_assembly.RAST.CDS.4786 or 1A01.fsa_assembly.RAST.CDS.3678 or 1A01.fsa_assembly.RAST.CDS.2569))
- Glycine + Acetyl CoA => CoA + L 2 Amino acetoacetate in the cytosol_0. Acetyl CoA glycine C acetyltransferase, no gene assigned. PROTEIN_ASSOCIATION:1A01.fsa_assembly.RAST.CDS.976
- NH3 + Glyoxalate => H2O + Iminoglycine in the cytosol_0. RXN 13329c, no gene assigned. PROTEIN_ASSOCIATION:Unknown
- Glycerol 3 phosphate + CDP 1 2 diisopentadecanoylglycerol <=> CMP + Diisopentadecanoylphosphatidylglycerophosphate in the cytosol_0. isopentadecanoyl CDPdiacylglycerol sn glycerol 3 phosphate 3 phosphatidyltransferase, no gene assigned. PROTEIN_ASSOCIATION:1A01.fsa_assembly.RAST.CDS.2006
- H2O + Diisopentadecanoylphosphatidylglycerophosphate => H plus + Phosphate + Diisopentadecanoylphosphatidylglycerol in the cytosol_0. isopentadecanoyl Phosphatidylglycerophosphate phosphohydrolase, no gene assigned. PROTEIN_ASSOCIATION:(1A01.fsa_assembly.RAST.CDS.1486 or 1A01.fsa_assembly.RAST.CDS.4271)
- Glycerol 3 phosphate + fa4coa => CoA + 1 anteisopentadecanoyl sn glycerol 3 phosphate in the cytosol_0. anteisopentadecanoyl glycerol 3 phosphate O acyltransferase, no gene assigned. PROTEIN_ASSOCIATION:(1A01.fsa_assembly.RAST.CDS.3483 or 1A01.fsa_assembly.RAST.CDS.3482)
- Glycerol 3 phosphate + fa11coa => CoA + 1 isoheptadecanoyl sn glycerol 3 phosphate in the cytosol_0. isoheptadecanoyl glycerol 3 phosphate O acyltransferase, no gene assigned. PROTEIN_ASSOCIATION:(1A01.fsa_assembly.RAST.CDS.3482 or 1A01.fsa_assembly.RAST.CDS.3483)
- Glycerol 3 phosphate + CDP 1 2 dianteisopentadecanoylglycerol <=> CMP + Dianteisopentadecanoylphosphatidylglycerophosphate in the cytosol_0. anteisopentadecanoyl CDPdiacylglycerol sn glycerol 3 phosphate 3 phosphatidyltransferase, no gene assigned. PROTEIN_ASSOCIATION:1A01.fsa_assembly.RAST.CDS.2006
- H2O + Dianteisopentadecanoylphosphatidylglycerophosphate => H plus + Phosphate + Dianteisopentadecanoylphosphatidylglycerol in the cytosol_0. anteisopentadecanoyl Phosphatidylglycerophosphate phosphohydrolase, no gene assigned. PROTEIN_ASSOCIATION:(1A01.fsa_assembly.RAST.CDS.1486 or 1A01.fsa_assembly.RAST.CDS.4271)
- Glycerol 3 phosphate + CDP 1 2 dihexadecanoylglycerol <=> CMP + Phosphatidylglycerophosphate dihexadecanoyl in the cytosol_0. Phosphatidylglycerol synthase n C16 0, no gene assigned. PROTEIN_ASSOCIATION:1A01.fsa_assembly.RAST.CDS.2006
- H2O + Phosphatidylglycerophosphate dihexadecanoyl => H plus + Phosphate + Phosphatidylglycerol dihexadecanoyl in the cytosol_0. phosphatidylglycerol phosphate phosphatase periplasm n C16 0, no gene assigned. PROTEIN_ASSOCIATION:(1A01.fsa_assembly.RAST.CDS.1486 or 1A01.fsa_assembly.RAST.CDS.4271)
- Glycerol 3 phosphate + CDP 1 2 dioctadec 11 enoylglycerol <=> CMP + Phosphatidylglycerophosphate dioctadec 11 enoyl in the cytosol_0. Phosphatidylglycerol synthase n C18 1, no gene assigned. PROTEIN_ASSOCIATION:1A01.fsa_assembly.RAST.CDS.2006
- H2O + Phosphatidylglycerophosphate dioctadec 11 enoyl => H plus + Phosphate + Phosphatidylglycerol dioctadec 11 enoyl in the cytosol_0. phosphatidylglycerol phosphate phosphatase periplasm n C18 1, no gene assigned. PROTEIN_ASSOCIATION:(1A01.fsa_assembly.RAST.CDS.1486 or 1A01.fsa_assembly.RAST.CDS.4271)
- Glycerol 3 phosphate + fa3coa => CoA + 1 isopentadecanoyl sn glycerol 3 phosphate in the cytosol_0. isopentadecanoyl glycerol 3 phosphate O acyltransferase, no gene assigned. PROTEIN_ASSOCIATION:(1A01.fsa_assembly.RAST.CDS.3483 or 1A01.fsa_assembly.RAST.CDS.3482)
- CDP 1 2 diisohexadecanoylglycerol + Glycerol 3 phosphate <=> CMP + Diisohexadecanoylphosphatidylglycerophosphate in the cytosol_0. isohexadecanoyl CDPdiacylglycerol sn glycerol 3 phosphate 3 phosphatidyltransferase, no gene assigned. PROTEIN_ASSOCIATION:1A01.fsa_assembly.RAST.CDS.2006
- H2O + Diisohexadecanoylphosphatidylglycerophosphate => H plus + Phosphate + Diisohexadecanoylphosphatidylglycerol in the cytosol_0. isohexadecanoyl Phosphatidylglycerophosphate phosphohydrolase, no gene assigned. PROTEIN_ASSOCIATION:(1A01.fsa_assembly.RAST.CDS.1486 or 1A01.fsa_assembly.RAST.CDS.4271)
- Glycerol 3 phosphate + Dodecanoyl ACP => ACP + 1 dodecanoyl sn glycerol 3 phosphate in the cytosol_0. glycerol 3 phosphate acyltransferase C12 0, no gene assigned. PROTEIN_ASSOCIATION:((1A01.fsa_assembly.RAST.CDS.3483 or 1A01.fsa_assembly.RAST.CDS.3482) or (1A01.fsa_assembly.RAST.CDS.1795 or 1A01.fsa_assembly.RAST.CDS.3599 or 1A01.fsa_assembly.RAST.CDS.3600))
- Glycerol 3 phosphate + CDP 1 2 dioctadecanoylglycerol <=> CMP + Phosphatidylglycerophosphate dioctadecanoyl in the cytosol_0. Phosphatidylglycerol synthase n C18 0, no gene assigned. PROTEIN_ASSOCIATION:1A01.fsa_assembly.RAST.CDS.2006
- H2O + Phosphatidylglycerophosphate dioctadecanoyl => H plus + Phosphate + Phosphatidylglycerol dioctadecanoyl in the cytosol_0. phosphatidylglycerol phosphate phosphatase periplasm n C18 0, no gene assigned. PROTEIN_ASSOCIATION:(1A01.fsa_assembly.RAST.CDS.1486 or 1A01.fsa_assembly.RAST.CDS.4271)
- 2 Phosphatidylglycerol dioctadecanoyl => Glycerol + Stearoylcardiolipin B subtilis in the cytosol_0. stearoyl cardiolipin synthase, no gene assigned. PROTEIN_ASSOCIATION:Unknown
- ATP + Glycerol => H plus + ADP + Glycerol 3 phosphate in the cytosol_0. ATP glycerol 3 phosphotransferase, no gene assigned. PROTEIN_ASSOCIATION:1A01.fsa_assembly.RAST.CDS.4387
- Myristoyl ACP + Glycerol 3 phosphate => ACP + 1 tetradecanoyl sn glycerol 3 phosphate in the cytosol_0. glycerol 3 phosphate acyltransferase C14 0, no gene assigned. PROTEIN_ASSOCIATION:(1A01.fsa_assembly.RAST.CDS.3483 or 1A01.fsa_assembly.RAST.CDS.3482)
- Glycerol 3 phosphate + fa1coa => CoA + 1 isotetradecanoyl sn glycerol 3 phosphate in the cytosol_0. isotetradecanoyl glycerol 3 phosphate O acyltransferase, no gene assigned. PROTEIN_ASSOCIATION:(1A01.fsa_assembly.RAST.CDS.3483 or 1A01.fsa_assembly.RAST.CDS.3482)
- Myristoyl CoA + Glycerol 3 phosphate => CoA + 1 tetradecanoyl sn glycerol 3 phosphate in the cytosol_0. myristoyl glycerol 3 phosphate O acyltransferase, no gene assigned. PROTEIN_ASSOCIATION:(1A01.fsa_assembly.RAST.CDS.3483 or 1A01.fsa_assembly.RAST.CDS.3482)
- fa6coa + Glycerol 3 phosphate => CoA + 1 isohexadecanoyl sn glycerol 3 phosphate in the cytosol_0. isohexadecanoyl glycerol 3 phosphate O acyltransferase, no gene assigned. PROTEIN_ASSOCIATION:(1A01.fsa_assembly.RAST.CDS.3483 or 1A01.fsa_assembly.RAST.CDS.3482)
- Glycerol 3 phosphate + CDP 1 2 ditetradec 7 enoylglycerol <=> CMP + Phosphatidylglycerophosphate ditetradec 7 enoyl in the cytosol_0. Phosphatidylglycerol synthase n C14 1, no gene assigned. PROTEIN_ASSOCIATION:1A01.fsa_assembly.RAST.CDS.2006
- H2O + Phosphatidylglycerophosphate ditetradec 7 enoyl => H plus + Phosphate + Phosphatidylglycerol ditetradec 7 enoyl in the cytosol_0. phosphatidylglycerol phosphate phosphatase periplasm n C14 1, no gene assigned. PROTEIN_ASSOCIATION:(1A01.fsa_assembly.RAST.CDS.1486 or 1A01.fsa_assembly.RAST.CDS.4271)
- Glycerol 3 phosphate + fa12coa => CoA + 1 anteisoheptadecanoyl sn glycerol 3 phosphate in the cytosol_0. anteisoheptadecanoyl glycerol 3 phosphate O acyltransferase, no gene assigned. PROTEIN_ASSOCIATION:(1A01.fsa_assembly.RAST.CDS.3483 or 1A01.fsa_assembly.RAST.CDS.3482)
- Glycerol 3 phosphate + CDP 1 2 dianteisoheptadecanoylglycerol <=> CMP + Dianteisoheptadecanoylphosphatidylglycerophosphate in the cytosol_0. anteisoheptadecanoyl CDPdiacylglycerol sn glycerol 3 phosphate 3 phosphatidyltransferase, no gene assigned. PROTEIN_ASSOCIATION:1A01.fsa_assembly.RAST.CDS.2006
- H2O + Dianteisoheptadecanoylphosphatidylglycerophosphate => H plus + Phosphate + Dianteisoheptadecanoylphosphatidylglycerol in the cytosol_0. anteisoheptadecanoyl Phosphatidylglycerophosphate phosphohydrolase, no gene assigned. PROTEIN_ASSOCIATION:(1A01.fsa_assembly.RAST.CDS.1486 or 1A01.fsa_assembly.RAST.CDS.4271)
- Glycerol 3 phosphate + CDP 1 2 ditetradecanoylglycerol <=> CMP + Phosphatidylglycerophosphate ditetradecanoyl in the cytosol_0. Phosphatidylglycerol synthase n C14 0, no gene assigned. PROTEIN_ASSOCIATION:1A01.fsa_assembly.RAST.CDS.2006
- H2O + Phosphatidylglycerophosphate ditetradecanoyl => H plus + Phosphate + Phosphatidylglycerol ditetradecanoyl in the cytosol_0. phosphatidylglycerol phosphate phosphatase periplasm n C14 0, no gene assigned. PROTEIN_ASSOCIATION:(1A01.fsa_assembly.RAST.CDS.1486 or 1A01.fsa_assembly.RAST.CDS.4271)
- Glycerol 3 phosphate + CDP 1 2 diisoheptadecanoylglycerol <=> CMP + Diisoheptadecanoylphosphatidylglycerophosphate in the cytosol_0. isoheptadecanoyl CDPdiacylglycerol sn glycerol 3 phosphate 3 phosphatidyltransferase, no gene assigned. PROTEIN_ASSOCIATION:1A01.fsa_assembly.RAST.CDS.2006
- H2O + Diisoheptadecanoylphosphatidylglycerophosphate => H plus + Phosphate + Diisoheptadecanoylphosphatidylglycerol in the cytosol_0. isoheptadecanoyl Phosphatidylglycerophosphate phosphohydrolase, no gene assigned. PROTEIN_ASSOCIATION:(1A01.fsa_assembly.RAST.CDS.1486 or 1A01.fsa_assembly.RAST.CDS.4271)
- Glycerol 3 phosphate + CDP 1 2 diisotetradecanoylglycerol <=> CMP + Diisotetradecanoylphosphatidylglycerophosphate in the cytosol_0. isotetradecanoyl CDPdiacylglycerol sn glycerol 3 phosphate 3 phosphatidyltransferase, no gene assigned. PROTEIN_ASSOCIATION:1A01.fsa_assembly.RAST.CDS.2006
- H2O + Diisotetradecanoylphosphatidylglycerophosphate => H plus + Phosphate + Diisotetradecanoylphosphatidylglycerol in the cytosol_0. isotetradecanoyl Phosphatidylglycerophosphate phosphohydrolase, no gene assigned. PROTEIN_ASSOCIATION:(1A01.fsa_assembly.RAST.CDS.1486 or 1A01.fsa_assembly.RAST.CDS.4271)
- Glycerol 3 phosphate + CDP 1 2 didodecanoylglycerol <=> CMP + Phosphatidylglycerophosphate didodecanoyl in the cytosol_0. Phosphatidylglycerol synthase n C12 0, no gene assigned. PROTEIN_ASSOCIATION:1A01.fsa_assembly.RAST.CDS.2006
- H2O + Phosphatidylglycerophosphate didodecanoyl => H plus + Phosphate + Phosphatidylglycerol didodecanoyl in the cytosol_0. phosphatidylglycerol phosphate phosphatase periplasm n C14 0, no gene assigned. PROTEIN_ASSOCIATION:(1A01.fsa_assembly.RAST.CDS.1486 or 1A01.fsa_assembly.RAST.CDS.4271)
- Glycerol 3 phosphate + CDP 1 2 dihexadec 9 enoylglycerol <=> CMP + Phosphatidylglycerophosphate dihexadec 9 enoyl in the cytosol_0. Phosphatidylglycerol synthase n C16 1, no gene assigned. PROTEIN_ASSOCIATION:1A01.fsa_assembly.RAST.CDS.2006
- H2O + Phosphatidylglycerophosphate dihexadec 9 enoyl => H plus + Phosphate + Phosphatidylglycerol dihexadec 9 enoyl in the cytosol_0. phosphatidylglycerol phosphate phosphatase periplasm n C16 1, no gene assigned. PROTEIN_ASSOCIATION:(1A01.fsa_assembly.RAST.CDS.1486 or 1A01.fsa_assembly.RAST.CDS.4271)
- ATP + hexadecenoate + 2 Acyl sn glycero 3 phosphoglycerol hexadec 9 enoyl => PPi + H plus + AMP + Phosphatidylglycerol dihexadec 9 enoyl in the cytosol_0. 2 acyl glycerophospho glycerol acyltransferase n C16 1, no gene assigned. PROTEIN_ASSOCIATION:1A01.fsa_assembly.RAST.CDS.3728
- ATP + CoA + hexadecenoate => PPi + AMP + Hexadecenoyl CoA in the cytosol_0. fatty acid CoA ligase hexadecenoate peroxisomal, no gene assigned. PROTEIN_ASSOCIATION:(1A01.fsa_assembly.RAST.CDS.4548 or 1A01.fsa_assembly.RAST.CDS.4972 or 1A01.fsa_assembly.RAST.CDS.1665 or 1A01.fsa_assembly.RAST.CDS.1423)
- ATP + IDP <=> ADP + ITP in the cytosol_0. ATP IDP phosphotransferase, no gene assigned. PROTEIN_ASSOCIATION:1A01.fsa_assembly.RAST.CDS.4070
- H2O + ITP => PPi + 2 H plus + IMP in the cytosol_0. Inosine 5 triphosphate pyrophosphohydrolase, no gene assigned. PROTEIN_ASSOCIATION:1A01.fsa_assembly.RAST.CDS.1224
- IMP + H2O => Phosphate + Inosine in the cytosol_0. Inosine 5 monophosphate phosphohydrolase, no gene assigned. PROTEIN_ASSOCIATION:((1A01.fsa_assembly.RAST.CDS.4465 or 1A01.fsa_assembly.RAST.CDS.4148 or 1A01.fsa_assembly.RAST.CDS.4431 or 1A01.fsa_assembly.RAST.CDS.3567) or 1A01.fsa_assembly.RAST.CDS.1283 or (1A01.fsa_assembly.RAST.CDS.4040 or 1A01.fsa_assembly.RAST.CDS.5058))
- IMP + H2O <=> FAICAR in the cytosol_0. IMP 1 2 hydrolase decyclizing, no gene assigned. PROTEIN_ASSOCIATION:1A01.fsa_assembly.RAST.CDS.2295
- H2O + ITP => H plus + Phosphate + IDP in the cytosol_0. ITP phosphohydrolase, no gene assigned. PROTEIN_ASSOCIATION:1A01.fsa_assembly.RAST.CDS.4823
- 2 Isopropylmalate <=> H2O + 2 Isopropylmaleate in the cytosol_0. 2 Isopropylmalate hydro lyase, no gene assigned. PROTEIN_ASSOCIATION:(1A01.fsa_assembly.RAST.CDS.4982 or (1A01.fsa_assembly.RAST.CDS.4981 and 1A01.fsa_assembly.RAST.CDS.4982) or 1A01.fsa_assembly.RAST.CDS.4981)
- 3 Isopropylmalate <=> H2O + 2 Isopropylmaleate in the cytosol_0. 3 Isopropylmalate hydro lyase, no gene assigned. PROTEIN_ASSOCIATION:(1A01.fsa_assembly.RAST.CDS.4982 or (1A01.fsa_assembly.RAST.CDS.4982 and 1A01.fsa_assembly.RAST.CDS.4981) or 1A01.fsa_assembly.RAST.CDS.4981)
- 2E Decenoyl acp <=> cis 3 Decenoyl acyl carrier protein in the cytosol_0. decenoyl acyl carrier protein delta2 trans delta3 cis isomerase, no gene assigned. PROTEIN_ASSOCIATION:(1A01.fsa_assembly.RAST.CDS.200 or 1A01.fsa_assembly.RAST.CDS.200)
- Cytidine + TTP => H plus + CMP + dTDP in the cytosol_0. dTTP cytidine 5 phosphotransferase, no gene assigned. PROTEIN_ASSOCIATION:1A01.fsa_assembly.RAST.CDS.1781
- H2O + TTP => PPi + 2 H plus + dTMP in the cytosol_0. RXN0 5107c, no gene assigned. PROTEIN_ASSOCIATION:1A01.fsa_assembly.RAST.CDS.1276
- H2O + dTMP => Phosphate + Thymidine in the cytosol_0. Thymidylate 5 phosphohydrolase, no gene assigned. PROTEIN_ASSOCIATION:((1A01.fsa_assembly.RAST.CDS.3567 or 1A01.fsa_assembly.RAST.CDS.4148 or 1A01.fsa_assembly.RAST.CDS.4431 or 1A01.fsa_assembly.RAST.CDS.4465) or 1A01.fsa_assembly.RAST.CDS.1283 or (1A01.fsa_assembly.RAST.CDS.4040 or 1A01.fsa_assembly.RAST.CDS.5058))
- ATP + Thymidine => H plus + ADP + dTMP in the cytosol_0. ATP thymidine 5 phosphotransferase, no gene assigned. PROTEIN_ASSOCIATION:1A01.fsa_assembly.RAST.CDS.3921
- Glucose 1 phosphate + TTP => PPi + dTDPglucose in the cytosol_0. dTTP alpha D glucose 1 phosphate thymidylyltransferase, no gene assigned. PROTEIN_ASSOCIATION:Unknown
- dTDPglucose => H2O + dTDP 4 oxo 6 deoxy D glucose in the cytosol_0. dTDPglucose 4 6 hydro lyase, no gene assigned. PROTEIN_ASSOCIATION:1A01.fsa_assembly.RAST.CDS.713
- dTDP 4 oxo 6 deoxy D glucose => dTDP 4 oxo L rhamnose in the cytosol_0. dTDP 4 dehydro 6 deoxy D glucose 3 5 epimerase, no gene assigned. PROTEIN_ASSOCIATION:Unknown
- ATP + KDO lipid IVA => H plus + ADP + 4 O Phospho alpha Kdo 2 6 lipid IVA in the cytosol_0. ATP KDO lipid IVA 3 deoxy alpha D manno oct 2 ulopyranose 4 phosphotransferase, no gene assigned. PROTEIN_ASSOCIATION:1A01.fsa_assembly.RAST.CDS.716
- ATP + octadecenoate + 2 Acyl sn glycero 3 phosphoglycerol octadec 11 enoyl => PPi + H plus + AMP + Phosphatidylglycerol dioctadec 11 enoyl in the cytosol_0. 2 acyl glycerophospho glycerol acyltransferase n C18 1, no gene assigned. PROTEIN_ASSOCIATION:1A01.fsa_assembly.RAST.CDS.3728
- ATP + octadecenoate + 2 Acyl sn glycero 3 phosphoethanolamine octadec 11 enoyl => PPi + H plus + AMP + phosphatidylethanolamine dioctadec 11 enoyl in the cytosol_0. 2 acyl glycerophospho ethanolamine acyltransferase n C18 1, no gene assigned. PROTEIN_ASSOCIATION:1A01.fsa_assembly.RAST.CDS.3728
- ATP + CoA + octadecenoate => PPi + AMP + Octadecenoyl CoA in the cytosol_0. fatty acid CoA ligase octadecenoate, no gene assigned. PROTEIN_ASSOCIATION:(1A01.fsa_assembly.RAST.CDS.1665 or 1A01.fsa_assembly.RAST.CDS.4972 or 1A01.fsa_assembly.RAST.CDS.4548 or 1A01.fsa_assembly.RAST.CDS.1423)
- ATP + H2O + L Glutamine + N Formyl GAR => H plus + ADP + Phosphate + L Glutamate + 5 Phosphoribosylformylglycinamidine in the cytosol_0. 5 Phosphoribosylformylglycinamide L glutamine amido ligase ADP forming, no gene assigned. PROTEIN_ASSOCIATION:(1A01.fsa_assembly.RAST.CDS.4145 and 1A01.fsa_assembly.RAST.CDS.4145)
- 2 Oxoglutarate + phosphoserine <=> L Glutamate + 3 Phosphonooxypyruvate in the cytosol_0. 3 Phosphoserine 2 oxoglutarate aminotransferase, no gene assigned. PROTEIN_ASSOCIATION:1A01.fsa_assembly.RAST.CDS.280
- Dihydropteroate + ATP + L Glutamate => H plus + ADP + Phosphate + Dihydrofolate in the cytosol_0. 7 8 dihydropteroate L glutamate ligase ADP forming, no gene assigned. PROTEIN_ASSOCIATION:(1A01.fsa_assembly.RAST.CDS.1689 and 1A01.fsa_assembly.RAST.CDS.1689)
- ATP + L Glutamate + Tetrahydrofolate => H plus + ADP + Phosphate + THF L glutamate in the cytosol_0. Tetrahydrofolate L glutamate gamma ligase ADP forming, no gene assigned. PROTEIN_ASSOCIATION:1A01.fsa_assembly.RAST.CDS.1689
- 2 Oxoglutarate + 4 Phosphonooxy threonine <=> L Glutamate + 2 Oxo 3 hydroxy 4 phosphobutanoate in the cytosol_0. O Phospho 4 hydroxy L threonine 2 oxoglutarate aminotransferase, no gene assigned. PROTEIN_ASSOCIATION:1A01.fsa_assembly.RAST.CDS.280
- L Glutamate + N Succinyl L 2 amino 6 oxopimelate => 2 Oxoglutarate + N Succinyl L 2 6 diaminopimelate in the cytosol_0. N Succinyl L 2 6 diaminoheptanedioate 2 oxoglutarate amino transferase, no gene assigned. PROTEIN_ASSOCIATION:Unknown
- ATP + 5 Phosphoribosylformylglycinamidine => H plus + ADP + Phosphate + AIR in the cytosol_0. 2 Formamido N1 5 phosphoribosylacetamidine cyclo ligase ADP forming, no gene assigned. PROTEIN_ASSOCIATION:1A01.fsa_assembly.RAST.CDS.1569
- ATP + H2CO3 + AIR => H plus + ADP + Phosphate + 5 phosphoribosyl 5 carboxyaminoimidazole in the cytosol_0. 5 amino 1 5 phospho D ribosylimidazole carbon dioxide ligase ADP forming, no gene assigned. PROTEIN_ASSOCIATION:1A01.fsa_assembly.RAST.CDS.4718
- 5 phosphoribosyl 5 carboxyaminoimidazole <=> 5 Phosphoribosyl 4 carboxy 5 aminoimidazole in the cytosol_0. 5 carboxyamino 1 5 phospho D ribosylimidazole carboxymutase, no gene assigned. PROTEIN_ASSOCIATION:1A01.fsa_assembly.RAST.CDS.4717
- ATP + L Aspartate + 5 Phosphoribosyl 4 carboxy 5 aminoimidazole => H plus + ADP + Phosphate + SAICAR in the cytosol_0. 1 5 Phosphoribosyl 5 amino 4 carboxyimidazole L aspartate ligase ADP forming, no gene assigned. PROTEIN_ASSOCIATION:1A01.fsa_assembly.RAST.CDS.2078
- D Arabinose5 phosphate <=> D Ribulose5 phosphate in the cytosol_0. D arabinose 5 phosphate aldose ketose isomerase, no gene assigned. PROTEIN_ASSOCIATION:1A01.fsa_assembly.RAST.CDS.2489
- ATP + D Ribulose5 phosphate => H plus + ADP + D Ribulose 1 5 bisphosphate in the cytosol_0. ATP D ribulose 5 phosphate 1 phosphotransferase, no gene assigned. PROTEIN_ASSOCIATION:1A01.fsa_assembly.RAST.CDS.2389
- CMP + H2O <=> Cytosine + ribose 5 phosphate in the cytosol_0. Cytidine 5 monophosphate phosphoribohydrolase, no gene assigned. PROTEIN_ASSOCIATION:1A01.fsa_assembly.RAST.CDS.1500
- Ribose 1 phosphate <=> ribose 5 phosphate in the cytosol_0. D Ribose 1 5 phosphomutase, no gene assigned. PROTEIN_ASSOCIATION:1A01.fsa_assembly.RAST.CDS.1408
- L Serine + indol => H2O + L Tryptophan in the cytosol_0. L serine hydro lyase adding indole L tryptophan forming, no gene assigned. PROTEIN_ASSOCIATION:(1A01.fsa_assembly.RAST.CDS.1989 and 1A01.fsa_assembly.RAST.CDS.1990)
- H2O + L Tryptophan => Pyruvate + NH3 + indol in the cytosol_0. L tryptophan indole lyase deaminating pyruvate forming, no gene assigned. PROTEIN_ASSOCIATION:(1A01.fsa_assembly.RAST.CDS.2149 or 1A01.fsa_assembly.RAST.CDS.5134)
- L Serine + Indoleglycerol phosphate => H2O + Glyceraldehyde3 phosphate + L Tryptophan in the cytosol_0. L serine hydro lyase adding 1 C indol 3 ylglycerol 3 phosphate L tryptophan and glyceraldehyde 3 phosphate forming, no gene assigned. PROTEIN_ASSOCIATION:(1A01.fsa_assembly.RAST.CDS.1990 and 1A01.fsa_assembly.RAST.CDS.1989)
- H2O + NAD + Betaine aldehyde => 2 H plus + NADH + BET in the cytosol_0. p cumic alcohol NAD plus oxidoreductase, no gene assigned. PROTEIN_ASSOCIATION:1A01.fsa_assembly.RAST.CDS.3411
- H2O + Betaine aldehyde + NADP => 2 H plus + BET + NADPH in the cytosol_0. p Cumic alcohol NADP plus oxidoreductase, no gene assigned. PROTEIN_ASSOCIATION:1A01.fsa_assembly.RAST.CDS.3411
- ATP + H2O + XMP + L Glutamine => PPi + 3 H plus + AMP + L Glutamate + GMP in the cytosol_0. Xanthosine 5 phosphate L glutamine amido ligase AMP forming, no gene assigned. PROTEIN_ASSOCIATION:(1A01.fsa_assembly.RAST.CDS.4096 or 1A01.fsa_assembly.RAST.CDS.4096)
- H2O + GMP => Phosphate + Guanosine in the cytosol_0. Guanosine 5 monophosphate phosphohydrolase, no gene assigned. PROTEIN_ASSOCIATION:((1A01.fsa_assembly.RAST.CDS.4431 or 1A01.fsa_assembly.RAST.CDS.4148 or 1A01.fsa_assembly.RAST.CDS.3567 or 1A01.fsa_assembly.RAST.CDS.4465) or 1A01.fsa_assembly.RAST.CDS.1283 or (1A01.fsa_assembly.RAST.CDS.4040 or 1A01.fsa_assembly.RAST.CDS.5058))
- ATP + Guanosine => H plus + ADP + GMP in the cytosol_0. ATP guanosine 5 phosphotransferase, no gene assigned. PROTEIN_ASSOCIATION:(1A01.fsa_assembly.RAST.CDS.1206 or 1A01.fsa_assembly.RAST.CDS.3905)
- H2O + XMP => Phosphate + Xanthosine in the cytosol_0. Xanthosine 5 phosphate phosphohydrolase, no gene assigned. PROTEIN_ASSOCIATION:((1A01.fsa_assembly.RAST.CDS.4431 or 1A01.fsa_assembly.RAST.CDS.4148 or 1A01.fsa_assembly.RAST.CDS.3567 or 1A01.fsa_assembly.RAST.CDS.4465) or 1A01.fsa_assembly.RAST.CDS.1283 or (1A01.fsa_assembly.RAST.CDS.5058 or 1A01.fsa_assembly.RAST.CDS.4040))
- L Threonine <=> Glycine + Acetaldehyde in the cytosol_0. L threonine acetaldehyde lyase glycine forming, no gene assigned. PROTEIN_ASSOCIATION:(1A01.fsa_assembly.RAST.CDS.983 or 1A01.fsa_assembly.RAST.CDS.4590)
- L Allothreonine <=> Glycine + Acetaldehyde in the cytosol_0. L Allothreonine acetaldehyde lyase, no gene assigned. PROTEIN_ASSOCIATION:(1A01.fsa_assembly.RAST.CDS.4590 or 1A01.fsa_assembly.RAST.CDS.983)
- H2O + gly asn L <=> Glycine + L Asparagine in the cytosol_0. methionyl aminopeptidase, no gene assigned. PROTEIN_ASSOCIATION:(1A01.fsa_assembly.RAST.CDS.1536 or 1A01.fsa_assembly.RAST.CDS.2511 or 1A01.fsa_assembly.RAST.CDS.3409 or 1A01.fsa_assembly.RAST.CDS.210 or 1A01.fsa_assembly.RAST.CDS.2398 or 1A01.fsa_assembly.RAST.CDS.4069 or 1A01.fsa_assembly.RAST.CDS.2398)
- H2O + L Asparagine => L Aspartate + NH3 in the cytosol_0. L Asparagine amidohydrolase, no gene assigned. PROTEIN_ASSOCIATION:1A01.fsa_assembly.RAST.CDS.1715
- H2O + L Aspartate + O2 => Oxaloacetate + NH3 + H2O2 in the cytosol_0. L Aspartic acid oxygen oxidoreductase deaminating, no gene assigned. PROTEIN_ASSOCIATION:1A01.fsa_assembly.RAST.CDS.1261
- H2O + Oxaloacetate + Propionyl CoA => H plus + CoA + 2 Methylcitrate in the cytosol_0. propanoyl CoA oxaloacetate C propanoyltransferase thioester hydrolysing 1 carboxyethyl forming, no gene assigned. PROTEIN_ASSOCIATION:1A01.fsa_assembly.RAST.CDS.2254
- ATP + L Aspartate <=> ADP + 4 Phospho L aspartate in the cytosol_0. ATP L aspartate 4 phosphotransferase, no gene assigned. PROTEIN_ASSOCIATION:(1A01.fsa_assembly.RAST.CDS.4879 or 1A01.fsa_assembly.RAST.CDS.2352 or 1A01.fsa_assembly.RAST.CDS.5042 or 1A01.fsa_assembly.RAST.CDS.1296)
- L Aspartate + Carbamoylphosphate => H plus + Phosphate + N Carbamoyl L aspartate in the cytosol_0. carbamoyl phosphate L aspartate carbamoyltransferase, no gene assigned. PROTEIN_ASSOCIATION:((1A01.fsa_assembly.RAST.CDS.2501 or 1A01.fsa_assembly.RAST.CDS.2318) or (1A01.fsa_assembly.RAST.CDS.2317 or 1A01.fsa_assembly.RAST.CDS.2500))
- L Aspartate + O2 => H plus + H2O2 + Iminoaspartate in the cytosol_0. L aspartate oxygen oxidoreductase, no gene assigned. PROTEIN_ASSOCIATION:1A01.fsa_assembly.RAST.CDS.1261
- L Aspartate <=> Fumarate + NH3 in the cytosol_0. L Aspartate ammonia lyase, no gene assigned. PROTEIN_ASSOCIATION:1A01.fsa_assembly.RAST.CDS.2325
- H2O + NADP + Acetaldehyde => 2 H plus + NADPH + Acetate in the cytosol_0. Acetaldehyde NADP plus oxidoreductase, no gene assigned. PROTEIN_ASSOCIATION:(1A01.fsa_assembly.RAST.CDS.1608 or 1A01.fsa_assembly.RAST.CDS.1099)
- L Cysteine + CTP + 4 phosphopantothenate => PPi + 2 H plus + CMP + R 4 Phosphopantothenoyl L cysteine in the cytosol_0. 4 Phosphopantothenate L cysteine ligase, no gene assigned. PROTEIN_ASSOCIATION:1A01.fsa_assembly.RAST.CDS.707
- ATP + L Cysteine + 4 phosphopantothenate => PPi + 2 H plus + AMP + R 4 Phosphopantothenoyl L cysteine in the cytosol_0. 4 Phosphopantothenate L cysteine ligase, no gene assigned. PROTEIN_ASSOCIATION:1A01.fsa_assembly.RAST.CDS.707
- L Cysteine + 2 S Adenosyl L methionine + Dethiobiotin => L Alanine + 2 L Methionine + 2 5 Deoxyadenosine + BIOT in the cytosol_0. biotin synthase, no gene assigned. PROTEIN_ASSOCIATION:1A01.fsa_assembly.RAST.CDS.3895
- ATP + BIOT => PPi + Biotinyl 5 AMP in the cytosol_0. biotin CoA ligase AMP forming, no gene assigned. PROTEIN_ASSOCIATION:1A01.fsa_assembly.RAST.CDS.2274
- PRPP + H2O + L Glutamine => PPi + H plus + L Glutamate + 5 Phosphoribosylamine in the cytosol_0. 5 phosphoribosylamine diphosphate phospho alpha D ribosyltransferase glutamate amidating, no gene assigned. PROTEIN_ASSOCIATION:1A01.fsa_assembly.RAST.CDS.1692
- 4 ATP + 4 H2O + 4 L Glutamine + Adenosyl cobyrinate diamide => 4 H plus + 4 ADP + 4 Phosphate + 4 L Glutamate + Adenosylcobyric acid in the cytosol_0. R05225, no gene assigned. PROTEIN_ASSOCIATION:1A01.fsa_assembly.RAST.CDS.4530
- ATP + R 1 Aminopropan 2 yl phosphate + Adenosylcobyric acid => H plus + ADP + Phosphate + Adenosyl cobinamide phosphate in the cytosol_0. adenosylcobyric acid R 1 aminopropan 2 yl phosphate ligase, no gene assigned. PROTEIN_ASSOCIATION:1A01.fsa_assembly.RAST.CDS.4893
- GTP + Adenosyl cobinamide phosphate => PPi + H plus + Adenosylcobinamide GDP in the cytosol_0. R05222, no gene assigned. PROTEIN_ASSOCIATION:1A01.fsa_assembly.RAST.CDS.458
- ATP + Adenosylcobyric acid + 1 Aminopropan 2 ol => H plus + ADP + Phosphate + Adenosyl cobinamide in the cytosol_0. adenosylcobyric acid R 1 aminopropan 2 ol ligase ADP forming, no gene assigned. PROTEIN_ASSOCIATION:1A01.fsa_assembly.RAST.CDS.4893
- ATP + Adenosyl cobinamide => H plus + ADP + Adenosyl cobinamide phosphate in the cytosol_0. R05221, no gene assigned. PROTEIN_ASSOCIATION:(1A01.fsa_assembly.RAST.CDS.3861 or 1A01.fsa_assembly.RAST.CDS.458)
- GTP + Adenosyl cobinamide => H plus + GDP + Adenosyl cobinamide phosphate in the cytosol_0. R06558, no gene assigned. PROTEIN_ASSOCIATION:(1A01.fsa_assembly.RAST.CDS.3861 or 1A01.fsa_assembly.RAST.CDS.458)
- ATP + H2O + L Glutamine + UTP => 2 H plus + ADP + Phosphate + L Glutamate + CTP in the cytosol_0. UTP L glutamine amido ligase ADP forming, no gene assigned. PROTEIN_ASSOCIATION:1A01.fsa_assembly.RAST.CDS.1277
- CTP + 1 2 diisohexadecanoyl sn glycerol 3 phosphate => PPi + H plus + CDP 1 2 diisohexadecanoylglycerol in the cytosol_0. isohexadecanoyl phosphatidate cytidylyltransferase, no gene assigned. PROTEIN_ASSOCIATION:1A01.fsa_assembly.RAST.CDS.1542
- CTP + 1 2 ditetradec 7 enoyl sn glycerol 3 phosphate => PPi + H plus + CDP 1 2 ditetradec 7 enoylglycerol in the cytosol_0. CDP diacylglycerol synthetase n C14 1, no gene assigned. PROTEIN_ASSOCIATION:1A01.fsa_assembly.RAST.CDS.1542
- L Serine + CDP 1 2 ditetradec 7 enoylglycerol => 2 H plus + CMP + phosphatidylserine ditetradec 7 enoyl in the cytosol_0. Phosphatidylserine syntase n C14 1, no gene assigned. PROTEIN_ASSOCIATION:1A01.fsa_assembly.RAST.CDS.2271
- CTP + 1 2 diisotetradecanoyl sn glycerol 3 phosphate => PPi + H plus + CDP 1 2 diisotetradecanoylglycerol in the cytosol_0. isotetradecanoyl phosphatidate cytidylyltransferase, no gene assigned. PROTEIN_ASSOCIATION:1A01.fsa_assembly.RAST.CDS.1542
- L Serine + CDP 1 2 diisotetradecanoylglycerol => 2 H plus + CMP + Diisotetradecanoylphosphatidylserine in the cytosol_0. isotetradecanoyl CDPdiacylglycerol serine O phosphatidyltransferase, no gene assigned. PROTEIN_ASSOCIATION:1A01.fsa_assembly.RAST.CDS.2271